modelJoint_HS_ALL_c400 (opencobra/cobratoolbox): Keratan sulfate degradation
Organism: Bacteroides thetaiotaomicron VPI-5482
75 reactions and 11 genes.

1. FUCASE2e
   HSh2o + HSksi -> HSfuc-L + HSksi_deg1  (extracellular space)
   Genes: 2519.1

2. FUCASE2ly
   HSh2o + HSksi -> HSksi_deg1 + HSfuc-L  (compartment l)
   Genes: 2517.1

3. GASNASE3ly
   HSh2o + HSksi_deg1 -> HSAsn_X_Ser_Thr + HSksi_deg2  (compartment l)
   Genes: 175.1

4. ENGASE3ly
   HSh2o + HSksi_deg2 -> HSacgam + HSksi_deg3  (compartment l)

5. SIAASE2ly
   HSh2o + HSksi_deg3 -> HSacnam + HSksi_deg4  (compartment l)
   Genes: (5476.1) and (2720.1) and (2588.1) and (4758.1)

6. S6TASE10ly
   HSh2o + HSksi_deg4 <-> HSh + HSso4 + HSksi_deg5  (compartment l)
   Genes: (5476.1) and (2720.1) and (2588.1) and (4758.1)

7. NAGA2ly
   HSh + HSTn_antigen + HSudp -> HSSer_Thr + HSudpacgal  (compartment l)
   Genes: 4668.1

8. S6TASE11ly
   HSh2o + HSksi_deg6 <-> HSh + HSso4 + HSksi_deg7  (compartment l)
   Genes: 2799.1

9. S6TASE12ly
   HSh2o + HSksi_deg9 <-> HSh + HSso4 + HSksi_deg10  (compartment l)
   Genes: 2799.1

10. S6TASE13ly
   HSh2o + HSksi_deg12 <-> HSh + HSso4 + HSksi_deg13  (compartment l)
   Genes: 2799.1

11. S6TASE14ly
   HSh2o + HSksi_deg15 <-> HSh + HSso4 + HSksi_deg16  (compartment l)
   Genes: 2799.1

12. S6TASE15ly
   HSh2o + HSksi_deg18 <-> HSh + HSso4 + HSksi_deg19  (compartment l)
   Genes: 2799.1

13. S6TASE16ly
   HSh2o + HSksi_deg21 <-> HSh + HSso4 + HSksi_deg22  (compartment l)
   Genes: 2799.1

14. S6TASE17ly
   HSh2o + HSksi_deg24 <-> HSh + HSso4 + HSksi_deg25  (compartment l)
   Genes: 2799.1

15. S6TASE18ly
   HSh2o + HSksi_deg27 <-> HSh + HSso4 + HSksi_deg28  (compartment l)
   Genes: 2799.1

16. S6TASE19ly
   HSh2o + HSksi_deg30 <-> HSh + HSso4 + HSksi_deg31  (compartment l)
   Genes: 2799.1

17. S6TASE20ly
   HSh2o + HSksi_deg33 <-> HSh + HSso4 + HSksi_deg34  (compartment l)
   Genes: 2799.1

18. S6TASE21ly
   HSh2o + HSksi_deg36 <-> HSh + HSso4 + HSksi_deg37  (compartment l)
   Genes: 2799.1

19. S6TASE22ly
   HSh2o + HSksii_core2_deg1 <-> HSh + HSso4 + HSksii_core2_deg2  (compartment l)
   Genes: (5476.1) and (2720.1) and (2588.1) and (4758.1)

20. S6TASE23ly
   HSh2o + HSksii_core2_deg3 <-> HSh + HSso4 + HSksii_core2_deg4  (compartment l)
   Genes: 2799.1

21. S6TASE24ly
   HSh2o + HSksii_core2_deg6 <-> HSh + HSso4 + HSksii_core2_deg7  (compartment l)
   Genes: 2799.1

22. S6TASE25ly
   HSh2o + HSksii_core4_deg1 <-> HSh + HSso4 + HSksii_core4_deg2  (compartment l)
   Genes: (5476.1) and (2720.1) and (2588.1) and (4758.1)

23. S6TASE26ly
   HSh2o + HSksii_core4_deg3 <-> HSh + HSso4 + HSksii_core4_deg4  (compartment l)
   Genes: 2799.1

24. NACHEX26ly
   2 HSh2o + HSksii_core4_deg4 -> 2 HSacgam + HSksii_core2_deg5  (compartment l)
   Genes: (3073.1 and 3074.1) or (3073.1) or (3074.1)

25. GALASE17ly
   HSh2o + HSksii_core2_deg5 -> HSgal + HSksii_core2_deg6  (compartment l)
   Genes: (5476.1) and (2720.1) and (2588.1) and (4758.1) or (5476.1) and (2720.1)

26. NACHEXA21ly
   2 HSh2o + HSksii_core2_deg6 -> HSh + HSacgam + HSso4 + HSksii_core2_deg8  (compartment l)
   Genes: (3073.1) or (3073.1 and 3074.1)

27. GALASE18ly
   HSh2o + HSksii_core2_deg8 -> HSgal + HSksii_core2_deg9  (compartment l)
   Genes: (5476.1) and (2720.1) and (2588.1) and (4758.1) or (5476.1) and (2720.1)

28. NACHEX25ly
   HSh2o + HSksii_core2_deg9 -> HSacgam + HSf1a  (compartment l)
   Genes: (3073.1 and 3074.1) or (3073.1) or (3074.1)

29. GALASE19ly
   HSh2o + HSf1a -> HSgal + HScore6  (compartment l)
   Genes: (5476.1) and (2720.1) and (2588.1) and (4758.1) or (5476.1) and (2720.1)

30. NAGLCAly
   HSh2o + HScore6 -> HSacgam + HSTn_antigen  (compartment l)

31. GALASE20ly
   2 HSh2o + HSksii_core4_deg2 -> 2 HSgal + HSksii_core4_deg3  (compartment l)
   Genes: (5476.1) and (2720.1) and (2588.1) and (4758.1) or (5476.1) and (2720.1)

32. NACHEXA22ly
   3 HSh2o + HSksii_core4_deg3 -> HSh + 2 HSacgam + HSso4 + HSksii_core2_deg5  (compartment l)
   Genes: (3073.1) or (3073.1 and 3074.1)

33. NACHEX24ly
   HSh2o + HSksii_core2_deg7 -> HSacgam + HSksii_core2_deg8  (compartment l)
   Genes: (3074.1) or (3073.1) or (3073.1 and 3074.1)

34. NACHEX23ly
   HSh2o + HSksii_core2_deg4 -> HSacgam + HSksii_core2_deg5  (compartment l)
   Genes: (3073.1 and 3074.1) or (3073.1) or (3074.1)

35. GALASE16ly
   2 HSh2o + HSksii_core2_deg2 -> 2 HSgal + HSksii_core2_deg3  (compartment l)
   Genes: (5476.1) and (2720.1) and (2588.1) and (4758.1) or (5476.1) and (2720.1)

36. NACHEXA20ly
   2 HSh2o + HSksii_core2_deg3 -> HSh + HSacgam + HSso4 + HSksii_core2_deg5  (compartment l)
   Genes: (3073.1) or (3073.1 and 3074.1)

37. NACHEX20ly
   HSh2o + HSksi_deg37 -> HSacgam + HSksi_deg38  (compartment l)
   Genes: (3073.1 and 3074.1) or (3074.1) or (3073.1)

38. GALASE14ly
   HSh2o + HSksi_deg38 -> HSgal + HSksi_deg39  (compartment l)
   Genes: (5476.1) and (2720.1) and (2588.1) and (4758.1) or (5476.1) and (2720.1)

39. NACHEX21ly
   HSh2o + HSksi_deg39 -> HSacgam + HSksi_deg40  (compartment l)
   Genes: (3074.1) or (3073.1) or (3073.1 and 3074.1)

40. GALASE15ly
   HSh2o + HSksi_deg40 -> HSgal + HSksi_deg41  (compartment l)
   Genes: (5476.1) and (2720.1) and (2588.1) and (4758.1) or (5476.1) and (2720.1)

41. NACHEX22ly
   HSh2o + HSksi_deg41 -> HSacgam + HSm2mn  (compartment l)
   Genes: (3074.1) or (3073.1 and 3074.1) or (3073.1)

42. NACHEX19ly
   HSh2o + HSksi_deg34 -> HSacgam + HSksi_deg35  (compartment l)
   Genes: (3074.1) or (3073.1 and 3074.1) or (3073.1)

43. GALASE13ly
   HSh2o + HSksi_deg35 -> HSgal + HSksi_deg36  (compartment l)
   Genes: (5476.1) and (2720.1) and (2588.1) and (4758.1) or (5476.1) and (2720.1)

44. NACHEXA19ly
   2 HSh2o + HSksi_deg36 -> HSh + HSacgam + HSso4 + HSksi_deg38  (compartment l)
   Genes: (3073.1) or (3073.1 and 3074.1)

45. NACHEX18ly
   HSh2o + HSksi_deg31 -> HSacgam + HSksi_deg32  (compartment l)
   Genes: (3073.1) or (3073.1 and 3074.1) or (3074.1)

46. GALASE12ly
   HSh2o + HSksi_deg32 -> HSgal + HSksi_deg33  (compartment l)
   Genes: (5476.1) and (2720.1) and (2588.1) and (4758.1) or (5476.1) and (2720.1)

47. NACHEXA18ly
   2 HSh2o + HSksi_deg33 -> HSh + HSacgam + HSso4 + HSksi_deg35  (compartment l)
   Genes: (3073.1) or (3073.1 and 3074.1)

48. NACHEX17ly
   HSh2o + HSksi_deg28 -> HSacgam + HSksi_deg29  (compartment l)
   Genes: (3074.1) or (3073.1) or (3073.1 and 3074.1)

49. GALASE11ly
   HSh2o + HSksi_deg29 -> HSgal + HSksi_deg30  (compartment l)
   Genes: (5476.1) and (2720.1) and (2588.1) and (4758.1) or (5476.1) and (2720.1)

50. NACHEXA17ly
   2 HSh2o + HSksi_deg30 -> HSh + HSacgam + HSso4 + HSksi_deg32  (compartment l)
   Genes: (3073.1) or (3073.1 and 3074.1)

51. NACHEX16ly
   HSh2o + HSksi_deg25 -> HSacgam + HSksi_deg26  (compartment l)
   Genes: (3073.1 and 3074.1) or (3074.1) or (3073.1)

52. GALASE10ly
   HSh2o + HSksi_deg26 -> HSgal + HSksi_deg27  (compartment l)
   Genes: (5476.1) and (2720.1) and (2588.1) and (4758.1) or (5476.1) and (2720.1)

53. NACHEXA16ly
   2 HSh2o + HSksi_deg27 -> HSh + HSacgam + HSso4 + HSksi_deg29  (compartment l)
   Genes: (3073.1) or (3073.1 and 3074.1)

54. NACHEX15ly
   HSh2o + HSksi_deg22 -> HSacgam + HSksi_deg23  (compartment l)
   Genes: (3073.1 and 3074.1) or (3074.1) or (3073.1)

55. GALASE9ly
   HSh2o + HSksi_deg23 -> HSgal + HSksi_deg24  (compartment l)
   Genes: (5476.1) and (2720.1) and (2588.1) and (4758.1) or (5476.1) and (2720.1)

56. NACHEXA15ly
   2 HSh2o + HSksi_deg24 -> HSh + HSacgam + HSso4 + HSksi_deg26  (compartment l)
   Genes: (3073.1) or (3073.1 and 3074.1)

57. NACHEX14ly
   HSh2o + HSksi_deg19 -> HSacgam + HSksi_deg20  (compartment l)
   Genes: (3073.1 and 3074.1) or (3074.1) or (3073.1)

58. GALASE8ly
   HSh2o + HSksi_deg20 -> HSgal + HSksi_deg21  (compartment l)
   Genes: (5476.1) and (2720.1) and (2588.1) and (4758.1) or (5476.1) and (2720.1)

59. NACHEXA14ly
   2 HSh2o + HSksi_deg21 -> HSh + HSacgam + HSso4 + HSksi_deg23  (compartment l)
   Genes: (3073.1) or (3073.1 and 3074.1)

60. NACHEX13ly
   HSh2o + HSksi_deg16 -> HSacgam + HSksi_deg17  (compartment l)
   Genes: (3074.1) or (3073.1) or (3073.1 and 3074.1)

61. GALASE7ly
   HSh2o + HSksi_deg17 -> HSgal + HSksi_deg18  (compartment l)
   Genes: (5476.1) and (2720.1) and (2588.1) and (4758.1) or (5476.1) and (2720.1)

62. NACHEXA13ly
   2 HSh2o + HSksi_deg18 -> HSh + HSacgam + HSso4 + HSksi_deg20  (compartment l)
   Genes: (3073.1) or (3073.1 and 3074.1)

63. NACHEX12ly
   HSh2o + HSksi_deg13 -> HSacgam + HSksi_deg14  (compartment l)
   Genes: (3074.1) or (3073.1) or (3073.1 and 3074.1)

64. GALASE6ly
   HSh2o + HSksi_deg14 -> HSgal + HSksi_deg15  (compartment l)
   Genes: (5476.1) and (2720.1) and (2588.1) and (4758.1) or (5476.1) and (2720.1)

65. NACHEXA12ly
   2 HSh2o + HSksi_deg15 -> HSh + HSacgam + HSso4 + HSksi_deg17  (compartment l)
   Genes: (3073.1) or (3073.1 and 3074.1)

66. NACHEX11ly
   HSh2o + HSksi_deg10 -> HSacgam + HSksi_deg11  (compartment l)
   Genes: (3073.1) or (3073.1 and 3074.1) or (3074.1)

67. GALASE5ly
   HSh2o + HSksi_deg11 -> HSgal + HSksi_deg12  (compartment l)
   Genes: (5476.1) and (2720.1) and (2588.1) and (4758.1) or (5476.1) and (2720.1)

68. NACHEXA11ly
   2 HSh2o + HSksi_deg12 -> HSh + HSacgam + HSso4 + HSksi_deg14  (compartment l)
   Genes: (3073.1) or (3073.1 and 3074.1)

69. NACHEX10ly
   2 HSh2o + HSksi_deg7 -> 2 HSacgam + HSksi_deg8  (compartment l)
   Genes: (3074.1) or (3073.1) or (3073.1 and 3074.1)

70. GALASE4ly
   HSh2o + HSksi_deg8 -> HSgal + HSksi_deg9  (compartment l)
   Genes: (5476.1) and (2720.1) and (2588.1) and (4758.1) or (5476.1) and (2720.1)

71. NACHEXA10ly
   2 HSh2o + HSksi_deg9 -> HSh + HSacgam + HSso4 + HSksi_deg11  (compartment l)
   Genes: (3073.1) or (3073.1 and 3074.1)

72. GALASE3ly
   2 HSh2o + HSksi_deg5 -> 2 HSgal + HSksi_deg6  (compartment l)
   Genes: (5476.1) and (2720.1) and (2588.1) and (4758.1) or (5476.1) and (2720.1)

73. NACHEXA9ly
   3 HSh2o + HSksi_deg6 -> HSh + 2 HSacgam + HSso4 + HSksi_deg8  (compartment l)
   Genes: (3073.1) or (3073.1 and 3074.1)

74. SIAASE3ly
   HSh2o + HSksii_core2 -> HSacnam + HSksii_core2_deg1  (compartment l)
   Genes: (5476.1) and (2720.1) and (2588.1) and (4758.1)

75. SIAASE4ly
   HSh2o + HSksii_core4 -> HSacnam + HSksii_core4_deg1  (compartment l)
   Genes: (5476.1) and (2720.1) and (2588.1) and (4758.1)

Genes: 2519.1, 2517.1, 5476.1, 2720.1, 2588.1, 4758.1, 175.1, 3074.1, 3073.1, 4668.1, 2799.1